Cardiolipin Biosynthesis CL(18:1(9Z)/22:5(4Z,7Z,10Z,13Z,16Z)/22:5(7Z,10Z,13Z,16Z,19Z)/22:5(7Z,10Z,13Z,16Z,19Z)) (SMP0079391, PW080407)

Organism: Bos taurus
Category: Metabolic

Description:
Cardiolipin (CL) is an important component of the inner mitochondrial membrane where it constitutes about 20% of the total lipid composition. It is essential for the optimal function of numerous enzymes that are involved in mitochondrial energy metabolism. (Wikipedia) Cardiolipin biosynthesis occurs mainly in the mitochondria, but there also exists an alternative synthesis route for CDP-diacylglycerol that takes place in the endoplasmic reticulum. This second route may supplement this pathway. All membrane-localized enzymes are coloured dark green in the image. First, dihydroxyacetone phosphate (or glycerone phosphate) from glycolysis is used by the cytosolic enzyme glycerol-3-phosphate dehydrogenase [NAD(+)] to synthesize sn-glycerol 3-phosphate. Second, the mitochondrial outer membrane enzyme glycerol-3-phosphate acyltransferase esterifies an acyl-group to the sn-1 position of sn-glycerol 3-phosphate to form 1-acyl-sn-glycerol 3-phosphate (lysophosphatidic acid or LPA). Third, the enzyme 1-acyl-sn-glycerol-3-phosphate acyltransferase converts LPA into phosphatidic acid (PA or 1,2-diacyl-sn-glycerol 3-phosphate) by esterifying an acyl-group to the sn-2 position of the glycerol backbone. PA is then transferred to the inner mitochondrial membrane to continue cardiolipin synthesis. Fourth, magnesium-dependent phosphatidate cytidylyltransferase catalyzes the conversion of PA into CDP-diacylglycerol. Fifth, CDP-diacylglycerol--glycerol-3-phosphate 3-phosphatidyltransferase synthesizes phosphatidylglycerophosphate (PGP). Sixth, phosphatidylglycerophosphatase and protein-tyrosine phosphatase dephosphorylates PGP to form phosphatidylglycerol (PG). Last, cardiolipin synthase catalyzes the synthesis of cardiolipin by transferring a phosphatidyl group from a second CDP-diacylglycerol to PG. It requires a divalent metal cation cofactor.

Proteins:
Glycerol-3-phosphate dehydrogenase [NAD(+)], cytoplasmic (GPD1, Q5EA88); Phosphatidate cytidylyltransferase 2 (CDS2, A0JNC1); Dihydroxyacetone phosphate acyltransferase (GNPAT, A4IF87); CDP-diacylglycerol--glycerol-3-phosphate 3-phosphatidyltransferase, mitochondrial (PGS1, Q2KJ28); CRLS1 protein (CRLS1, A5PJS7); Protein tyrosine phosphatase, mitochondrial 1 (PTPMT1, Q2NKZ7); 1-acyl-sn-glycerol-3-phosphate acyltransferase delta (AGPAT4, Q5E9R2)

Metabolites:
CDP-DG(18:1(9Z)/22:5(4Z,7Z,10Z,13Z,16Z)); CDP-DG(22:5(7Z,10Z,13Z,16Z,19Z)/22:5(7Z,10Z,13Z,16Z,19Z)); CL(18:1(9Z)/22:5(4Z,7Z,10Z,13Z,16Z)/22:5(7Z,10Z,13Z,16Z,19Z)/22:5(7Z,10Z,13Z,16Z,19Z)); Coenzyme A; Cytidine monophosphate; Cytidine triphosphate; Dihydroxyacetone phosphate; Glycerol 3-phosphate; Hydrogen Ion; LPA(18:1(9Z)/0:0); NAD; NADH; Oleoyl-CoA; Osbondoyl-CoA; PA(18:1(9Z)/22:5(4Z,7Z,10Z,13Z,16Z)); PG(18:1(9Z)/22:5(4Z,7Z,10Z,13Z,16Z)); PGP(18:1(9Z)/22:5(4Z,7Z,10Z,13Z,16Z)); Phosphate; Pyrophosphate; Water

Reactions and transport:
1. NADH + Dihydroxyacetone phosphate + Hydrogen Ion => NAD + Glycerol 3-phosphate; catalyst: Glycerol-3-phosphate dehydrogenase [NAD(+)], cytoplasmic (GPD1)
2. Oleoyl-CoA + Glycerol 3-phosphate => Coenzyme A + LPA(18:1(9Z)/0:0); catalyst: Dihydroxyacetone phosphate acyltransferase (GNPAT)
3. Osbondoyl-CoA + LPA(18:1(9Z)/0:0) => Coenzyme A + PA(18:1(9Z)/22:5(4Z,7Z,10Z,13Z,16Z)); catalyst: 1-acyl-sn-glycerol-3-phosphate acyltransferase delta (AGPAT4)
4. Transport: PA(18:1(9Z)/22:5(4Z,7Z,10Z,13Z,16Z)) [Mitochondrial Outer Membrane] => PA(18:1(9Z)/22:5(4Z,7Z,10Z,13Z,16Z)) [Mitochondrial Inner Membrane]
5. Cytidine triphosphate + PA(18:1(9Z)/22:5(4Z,7Z,10Z,13Z,16Z)) => CDP-DG(18:1(9Z)/22:5(4Z,7Z,10Z,13Z,16Z)) + Pyrophosphate; catalyst: Phosphatidate cytidylyltransferase 2 (CDS2); EC 2.7.7.41
6. CDP-DG(18:1(9Z)/22:5(4Z,7Z,10Z,13Z,16Z)) + Glycerol 3-phosphate => Cytidine monophosphate + PGP(18:1(9Z)/22:5(4Z,7Z,10Z,13Z,16Z)); catalyst: CDP-diacylglycerol--glycerol-3-phosphate 3-phosphatidyltransferase, mitochondrial (PGS1); EC 2.7.8.5
7. Water + PGP(18:1(9Z)/22:5(4Z,7Z,10Z,13Z,16Z)) => PG(18:1(9Z)/22:5(4Z,7Z,10Z,13Z,16Z)) + Phosphate; catalyst: Protein tyrosine phosphatase, mitochondrial 1 (PTPMT1)
8. PG(18:1(9Z)/22:5(4Z,7Z,10Z,13Z,16Z)) + CDP-DG(22:5(7Z,10Z,13Z,16Z,19Z)/22:5(7Z,10Z,13Z,16Z,19Z)) => Cytidine monophosphate + CL(18:1(9Z)/22:5(4Z,7Z,10Z,13Z,16Z)/22:5(7Z,10Z,13Z,16Z,19Z)/22:5(7Z,10Z,13Z,16Z,19Z)); catalyst: CRLS1 protein (CRLS1)

Linked pathways:
Glycolysis via Dihydroxyacetone phosphate